A KEGG organism pathway
Organism: Massilia sp. YMA4 (Prokaryotes > Bacteria > Betaproteobacteria > Massilia)
Projected from a reference pathway through KEGG orthologs, so not all of it need apply to this organism.

Reactions:
* 1-Acyl-sn-glycerol 3-phosphate => Phosphatidate. Phosphatidate + CoA <=> 1-Acyl-sn-glycerol 3-phosphate + Acyl-CoA (R02241, EC 2.3.1.51). Catalysed by 1-acyl-sn-glycerol-3-phosphate acyltransferase: DPH57_16150, DPH57_16215.
* D-Glucose 1-phosphate => UDP-glucose. UTP + D-Glucose 1-phosphate <=> Diphosphate + UDP-glucose (R00289, EC 2.7.7.9). Catalysed by UTP---glucose-1-phosphate uridylyltransferase: DPH57_12195.
* Glycerol => sn-Glycerol 3-phosphate. ATP + Glycerol <=> ADP + sn-Glycerol 3-phosphate (R00847, EC 2.7.1.30). Catalysed by glycerol kinase: glpK (DPH57_24610).
* Acyl phosphate + sn-Glycerol 3-phosphate => 1-Acyl-sn-glycerol 3-phosphate. Acyl phosphate + sn-Glycerol 3-phosphate <=> 1-Acyl-sn-glycerol 3-phosphate + Orthophosphate (R12241, EC 2.3.1.275). Catalysed by acyl phosphate:glycerol-3-phosphate acyltransferase: DPH57_24455.
* 1,2-Diacyl-sn-glycerol => Phosphatidate. ATP + 1,2-Diacyl-sn-glycerol <=> ADP + Phosphatidate (R02240, EC 2.7.1.107). Catalysed by diacylglycerol kinase (ATP): DPH57_26080.
* Digalactosyl-diacylglycerol => 1,2-Diacyl-3-beta-D-galactosyl-sn-glycerol. Digalactosyl-diacylglycerol + H2O <=> 1,2-Diacyl-3-beta-D-galactosyl-sn-glycerol + D-Galactose (R04470, EC 3.2.1.22). Catalysed by alpha-galactosidase: DPH57_01505.
* D-Glyceraldehyde <=> D-Glycerate. D-Glyceraldehyde + NAD+ + H2O <=> D-Glycerate + NADH + H+ (R01752, EC 1.2.1.3). Catalysed by aldehyde dehydrogenase (NAD+): DPH57_14440, DPH57_24730.
* D-Glycerate => 2-Phospho-D-glycerate. D-Glycerate + ATP <=> 2-Phospho-D-glycerate + ADP (R08572, EC 2.7.1.165). Catalysed by glycerate 2-kinase: DPH57_27045.
* Glycerol <=> D-Glyceraldehyde. Glycerol + NADP+ <=> D-Glyceraldehyde + NADPH + H+ (R01041, EC 1.1.1.2). Catalysed by alcohol dehydrogenase (NADP+): DPH57_24655.
* Acyl-[acyl-carrier protein] => Acyl phosphate. Acyl-[acyl-carrier protein] + Orthophosphate <=> Acyl phosphate + Acyl-carrier protein (R12240, EC 2.3.1.274). Catalysed by phosphate acyltransferase: DPH57_02655.

Name of this pathway: Glycerolipid metabolism - Massilia sp. YMA4
KEGG pathway masy00561
Class: Metabolism > Lipid metabolism
